One subsystem of SRR9222496.asm1 (Gibbons-Lab/2021_microbiome_course_data), a genome-scale metabolic model of an organism or community that the file does not name: 13 reactions and 9 genes.
The model file names no subsystems; reactions are grouped by the subsystem or pathway that their identifiers have in BiGG, VMH, KEGG or MetaCyc, so a group may be only a fragment of its pathway.

1. N-Acetylneuraminate pyruvate-lyase, EC 2.5.1.56
   N-Acetyl-D-mannosamine + H2O + Phosphoenolpyruvate <-> N-Acetylneuraminate + Phosphate  (cytosol)

2. Murein D,D-carboxypeptidase (murein5p3p) (periplasm), EC 3.4.16.4
   H2O + Two linked disacharide pentapeptide and tripeptide murein units (uncrosslinked, middle of chain) -> D-Alanine + Two linked disacharide tetrapeptide and tripeptide murein units (uncrosslinked, middle of chain)  (periplasm)
   Genes: k141_127_52 or k141_173_79

3. Murein L,D-carboxypeptidase (murein4p3p) (periplasm), EC 3.4.17.13
   H2O + Two linked disacharide tetrapeptide and tripeptide murein units (uncrosslinked, middle of chain) -> D-Alanine + Two linked disacharide tripeptide murein units (uncrosslinked, middle of chain)  (periplasm)

4. Murein polymerizing transglycosylase
   2 Undecaprenyl-diphospho-N-acetylmuramoyl-(N-acetylglucosamine)-L-ala-D-glu-meso-2,6-diaminopimeloyl-D-ala-D-ala [cytosol] -> 2 H+ [cytosol] + Two linked disacharide pentapeptide murein units (uncrosslinked, middle of chain) [periplasm] + 2 Undecaprenyl diphosphate [cytosol]
   Genes: k141_173_173 or k141_3_49 or k141_3_51 or k141_91_58 or k141_93_50 or (k141_173_173 and k141_93_50) or (k141_3_51 and k141_93_50)

5. Murein crosslinking transpeptidase 1A:(A2pm->D-ala) (periplasm)
   Two linked disacharide pentapeptide murein units (uncrosslinked, middle of chain) -> D-Alanine + Two disacharide linked murein units, pentapeptide crosslinked tetrapeptide (A2pm->D-ala) (middle of chain)  (periplasm)
   Genes: k141_173_176 or k141_3_49 or k141_54_63 or k141_91_58 or k141_93_50 or (k141_54_63 and k141_93_50)

6. Murein D,D-carboxypeptidase (murein5px4p) (periplasm), EC 3.4.16.4
   H2O + Two disacharide linked murein units, pentapeptide crosslinked tetrapeptide (A2pm->D-ala) (middle of chain) -> D-Alanine + Two disacharide linked murein units, tetrapeptide corsslinked tetrapeptide (A2pm->D-ala) (middle of chain)  (periplasm)
   Genes: k141_127_52 or k141_173_79

7. Murein crosslinking transpeptidase 1B:(A2pm->A2pm) (periplasm)
   Two linked disacharide pentapeptide murein units (uncrosslinked, middle of chain) -> D-Alanyl-D-alanine + Two disacharide linked murein units, pentapeptide corsslinked tripeptide (A2pm->A2pm) (middle of chain)  (periplasm)
   Genes: k141_3_49 or k141_91_58 or k141_93_50

8. Murein D,D-carboxypeptidase (murein5p5p) (periplasm), EC 3.4.16.4
   H2O + Two linked disacharide pentapeptide murein units (uncrosslinked, middle of chain) -> D-Alanine + Two linked disacharide pentapeptide and tetrapeptide murein units (uncrosslinked, middle of chain)  (periplasm)
   Genes: k141_127_52 or k141_173_79

9. Murein D,D-carboxypeptidase (murein5p4p) (periplasm), EC 3.4.16.4
   H2O + Two linked disacharide pentapeptide and tetrapeptide murein units (uncrosslinked, middle of chain) -> D-Alanine + Two linked disacharide tetrapeptide murein units (uncrosslinked, middle of chain)  (periplasm)
   Genes: k141_127_52 or k141_173_79

10. Murein L,D-carboxypeptidase (murein4p4p) (periplasm), EC 3.4.17.13
   H2O + Two linked disacharide tetrapeptide murein units (uncrosslinked, middle of chain) -> D-Alanine + Two linked disacharide tetrapeptide and tripeptide murein units (uncrosslinked, middle of chain)  (periplasm)

11. Murein polymerizing transglycosylase 2 (three linked units)
   Two linked disacharide pentapeptide murein units (uncrosslinked, middle of chain) [periplasm] + Undecaprenyl-diphospho-N-acetylmuramoyl-(N-acetylglucosamine)-L-ala-D-glu-meso-2,6-diaminopimeloyl-D-ala-D-ala [cytosol] -> H+ [cytosol] + Three linked disacharide pentapeptide murein units (uncrosslinked, middle of chain) [periplasm] + Undecaprenyl diphosphate [cytosol]
   Genes: k141_173_173 or k141_3_51 or k141_91_58 or k141_93_50 or (k141_173_173 and k141_93_50) or (k141_3_51 and k141_93_50)

12. Murein crosslinking transpeptidase 1A:(A2pm->D-ala) (periplasm)
   Three linked disacharide pentapeptide murein units (uncrosslinked, middle of chain) -> 2 D-Alanine + Three disacharide linked murein units (pentapeptide crosslinked tetrapeptide (A2pm->D-ala) tetrapeptide corsslinked tetrapeptide (A2pm->D-ala)) (middle of chain)  (periplasm)
   Genes: k141_173_176 or k141_3_49 or k141_54_63 or k141_91_58 or k141_93_50 or (k141_54_63 and k141_93_50)

13. Murein D,D-carboxypeptidase (murein5px4px4p) (periplasm), EC 3.4.16.4
   H2O + Three disacharide linked murein units (pentapeptide crosslinked tetrapeptide (A2pm->D-ala) tetrapeptide corsslinked tetrapeptide (A2pm->D-ala)) (middle of chain) -> D-Alanine + Three disacharide linked murein units (tetrapeptide crosslinked tetrapeptide (A2pm->D-ala) & tetrapeptide corsslinked tetrapeptide (A2pm->D-ala)) (middle of chain)  (periplasm)
   Genes: k141_127_52 or k141_173_79

Genes: k141_173_176, k141_3_49, k141_54_63, k141_91_58, k141_93_50, k141_127_52, k141_173_79, k141_173_173, k141_3_51

Subsystem: Murein Biosynthesis